Cardiolipin Biosynthesis CL(18:2(9Z,12Z)/22:5(4Z,7Z,10Z,13Z,16Z)/18:2(9Z,12Z)/22:5(4Z,7Z,10Z,13Z,16Z)) (SMP0029478, PW030355)

Organism: Homo sapiens
Category: Metabolic

Summary
Cardiolipin (CL) is an important component of the inner mitochondrial membrane where it constitutes about 20% of the total lipid composition. It is essential for the optimal function of numerous enzymes that are involved in mitochondrial energy metabolism. (Wikipedia) Cardiolipin biosynthesis occurs mainly in the mitochondria, but there also exists an alternative synthesis route for CDP-diacylglycerol that takes place in the endoplasmic reticulum. This second route may supplement this pathway. All membrane-localized enzymes are coloured dark green in the image. First, dihydroxyacetone phosphate (or glycerone phosphate) from glycolysis is used by the cytosolic enzyme glycerol-3-phosphate dehydrogenase [NAD(+)] to synthesize sn-glycerol 3-phosphate. Second, the mitochondrial outer membrane enzyme glycerol-3-phosphate acyltransferase esterifies an acyl-group to the sn-1 position of sn-glycerol 3-phosphate to form 1-acyl-sn-glycerol 3-phosphate (lysophosphatidic acid or LPA). Third, the enzyme 1-acyl-sn-glycerol-3-phosphate acyltransferase converts LPA into phosphatidic acid (PA or 1,2-diacyl-sn-glycerol 3-phosphate) by esterifying an acyl-group to the sn-2 position of the glycerol backbone. PA is then transferred to the inner mitochondrial membrane to continue cardiolipin synthesis. Fourth, magnesium-dependent phosphatidate cytidylyltransferase catalyzes the conversion of PA into CDP-diacylglycerol. Fifth, CDP-diacylglycerol--glycerol-3-phosphate 3-phosphatidyltransferase synthesizes phosphatidylglycerophosphate (PGP). Sixth, phosphatidylglycerophosphatase and protein-tyrosine phosphatase dephosphorylates PGP to form phosphatidylglycerol (PG). Last, cardiolipin synthase catalyzes the synthesis of cardiolipin by transferring a phosphatidyl group from a second CDP-diacylglycerol to PG. It requires a divalent metal cation cofactor.

Steps
1. NADH + Dihydroxyacetone phosphate + Hydrogen Ion => NAD + Glycerol 3-phosphate; enzyme: Glycerol-3-phosphate dehydrogenase [NAD(+)], cytoplasmic (GPD1)
2. Linoleoyl-CoA + Glycerol 3-phosphate => Coenzyme A + LPA(18:2(9Z,12Z)/0:0); enzyme: Glycerol-3-phosphate acyltransferase 1, mitochondrial (GPAM)
3. Osbondoyl-CoA + LPA(18:2(9Z,12Z)/0:0) => Coenzyme A + PA(18:2(9Z,12Z)/22:5(4Z,7Z,10Z,13Z,16Z)); enzyme: 1-acyl-sn-glycerol-3-phosphate acyltransferase epsilon (AGPAT5)
4. PA(18:2(9Z,12Z)/22:5(4Z,7Z,10Z,13Z,16Z)) + Cytidine triphosphate => CDP-DG(18:2(9Z,12Z)/22:5(4Z,7Z,10Z,13Z,16Z)) + Pyrophosphate; enzyme: Phosphatidate cytidylyltransferase 2 (CDS2); EC 2.7.7.41
5. CDP-DG(18:2(9Z,12Z)/22:5(4Z,7Z,10Z,13Z,16Z)) + Glycerol 3-phosphate => Cytidine monophosphate + PGP(18:2(9Z,12Z)/22:5(4Z,7Z,10Z,13Z,16Z)); enzyme: CDP-diacylglycerol--glycerol-3-phosphate 3-phosphatidyltransferase, mitochondrial (PGS1); EC 2.7.8.5
6. Water + PGP(18:2(9Z,12Z)/22:5(4Z,7Z,10Z,13Z,16Z)) => PG(18:2(9Z,12Z)/22:5(4Z,7Z,10Z,13Z,16Z)) + Phosphate; enzyme: Phosphatidylglycerophosphatase and protein-tyrosine phosphatase 1 (PTPMT1)
7. PG(18:2(9Z,12Z)/22:5(4Z,7Z,10Z,13Z,16Z)) + CDP-DG(18:2(9Z,12Z)/22:5(4Z,7Z,10Z,13Z,16Z)) => CL(18:2(9Z,12Z)/22:5(4Z,7Z,10Z,13Z,16Z)/18:2(9Z,12Z)/22:5(4Z,7Z,10Z,13Z,16Z)) + Cytidine monophosphate; enzyme: Cardiolipin synthase (CRLS1)

Linked pathways
Glycolysis via Dihydroxyacetone phosphate

Proteins
Phosphatidate cytidylyltransferase 2 (CDS2, O95674); Cardiolipin synthase (CRLS1, Q9UJA2); CDP-diacylglycerol--glycerol-3-phosphate 3-phosphatidyltransferase, mitochondrial (PGS1, Q32NB8); Glycerol-3-phosphate acyltransferase 1, mitochondrial (GPAM, Q9HCL2); Glycerol-3-phosphate dehydrogenase [NAD(+)], cytoplasmic (GPD1, P21695); Phosphatidylglycerophosphatase and protein-tyrosine phosphatase 1 (PTPMT1, Q8WUK0); 1-acyl-sn-glycerol-3-phosphate acyltransferase epsilon (AGPAT5, Q9NUQ2)

Metabolites
CDP-DG(18:2(9Z,12Z)/22:5(4Z,7Z,10Z,13Z,16Z)); CL(18:2(9Z,12Z)/22:5(4Z,7Z,10Z,13Z,16Z)/18:2(9Z,12Z)/22:5(4Z,7Z,10Z,13Z,16Z)); Coenzyme A; Cytidine monophosphate; Cytidine triphosphate; Dihydroxyacetone phosphate; Glycerol 3-phosphate; Hydrogen Ion; LPA(18:2(9Z,12Z)/0:0); Linoleoyl-CoA; NAD; NADH; Osbondoyl-CoA; PA(18:2(9Z,12Z)/22:5(4Z,7Z,10Z,13Z,16Z)); PG(18:2(9Z,12Z)/22:5(4Z,7Z,10Z,13Z,16Z)); PGP(18:2(9Z,12Z)/22:5(4Z,7Z,10Z,13Z,16Z)); Phosphate; Pyrophosphate; Water

References
PMID 16678169, PMID 21173190, PMID 22409430, PMID 18238778, PMID 16460752, PMID 24549054, PMID 7772607, PMID 14702039, PMID 17974005